Glycine, serine and threonine metabolism in Lentilactobacillus parabuchneri
Subsystem of Lactobacillus parabuchneri strain FAM23163 (Tjmoutinho/Lactobacillus), a genome-scale metabolic model of Lentilactobacillus parabuchneri. It holds 18 reactions and 28 genes.
The model file names no subsystems; reactions are grouped by the subsystem or pathway that their identifiers have in BiGG, VMH, KEGG or MetaCyc, so a group may be only a fragment of its pathway.

reaction | equation | compartment | EC | gene rule | PMID
rxn00337_c: ATP:L-aspartate 4-phosphotransferase | ATP + L-Aspartate ⇌ ADP + 4-Phospho-L-aspartate | cytosol | 2.7.2.4 | (152331_._29_._peg_._1244 or 152331_._29_._peg_._926) or 152331_._29_._peg_._1477 | -
rxn01643_c: L-Aspartate-4-semialdehyde:NADP+ oxidoreductase (phosphorylating) | NADPH + H+ + 4-Phospho-L-aspartate → NADP + Phosphate + L-Aspartate4-semialdehyde | cytosol | 1.2.1.11 | 152331_._29_._peg_._1252 or 152331_._29_._peg_._1252 | -
rxn01301_c: L-Homoserine:NAD+ oxidoreductase | NAD + L-Homoserine ⇌ NADH + H+ + L-Aspartate4-semialdehyde | cytosol | 1.1.1.3 | 152331_._29_._peg_._925 or 152331_._29_._peg_._925 | -
rxn01302_c: L-Homoserine:NADP+ oxidoreductase | NADP + L-Homoserine ⇌ NADPH + H+ + L-Aspartate4-semialdehyde | cytosol | 1.1.1.3 | 152331_._29_._peg_._925 or 152331_._29_._peg_._925 | -
rxn01102_c: ATP:(R)-glycerate 3-phosphotransferase | ATP + Glycerate ⇌ ADP + H+ + 3-Phosphoglycerate | cytosol | 2.7.1.31 | 152331_._29_._peg_._867 | -
rxn01101_c: 3-Phospho-D-glycerate:NAD+ 2-oxidoreductase | NAD + 3-Phosphoglycerate ⇌ NADH + H+ + 3-Phosphonooxypyruvate | cytosol | 1.1.1.95 | 152331_._29_._peg_._1126 or 152331_._29_._peg_._154 or 152331_._29_._peg_._1637 or 152331_._29_._peg_._1789 or 152331_._29_._peg_._2353 or 152331_._29_._peg_._549 or 152331_._29_._peg_._820 | -
rxn02914_c: 3-Phosphoserine:2-oxoglutarate aminotransferase | 2-Oxoglutarate + phosphoserine ⇌ L-Glutamate + 3-Phosphonooxypyruvate | cytosol | 2.6.1.52 | 152331_._29_._peg_._548 | -
rxn01013_c: D-Glycerate:NADP+ 2-oxidoreductase | NADP + Glycerate ⇌ NADPH + H+ + Hydroxypyruvate | cytosol | 1.1.1.79, 1.1.1.81 | 152331_._29_._peg_._626 or 152331_._29_._peg_._626 | -
rxn01011_c: D-Glycerate:NAD+ 2-oxidoreductase | NAD + Glycerate ⇌ NADH + H+ + Hydroxypyruvate | cytosol | 1.1.1.26, 1.1.1.29, 1.1.1.81 | 152331_._29_._peg_._626 or 152331_._29_._peg_._626 or 152331_._29_._peg_._626 | -
rxn01300_c: ATP:L-homoserine O-phosphotransferase | ATP + L-Homoserine ⇌ ADP + H+ + O-Phospho-L-homoserine | cytosol | 2.7.1.39 | 152331_._29_._peg_._1757 or 152331_._29_._peg_._923 | -
rxn01069_c: O-phospho-L-homoserine phosphate-lyase (adding water;L-threonine-forming) | H2O + O-Phospho-L-homoserine → Phosphate + L-Threonine | cytosol | 4.2.3.1, 4.2.99.2 | 152331_._29_._peg_._924 | -
rxn12191_c: rxn12191 | NADP + Choline ⇌ NADPH + H+ + Betaine aldehyde | cytosol | 1.1.1.-, 1.1.1.1 | 152331_._29_._peg_._1077 or 152331_._29_._peg_._1450 or 152331_._29_._peg_._1847 or 152331_._29_._peg_._1976 or 152331_._29_._peg_._2352 | -
rxn10770_c: choline dehydrogenase | NAD + Choline ⇌ NADH + H+ + Betaine aldehyde | cytosol | 1.1.1.1 | 152331_._29_._peg_._1077 or 152331_._29_._peg_._1450 or 152331_._29_._peg_._1847 or 152331_._29_._peg_._1976 or 152331_._29_._peg_._2352 | -
rxn00166_c: D-serine ammonia-lyase | D-Serine → NH3 + Pyruvate | cytosol | 4.3.1.18 | 152331_._29_._peg_._970 | -
rxn00270_c: S-Adenosyl-L-methionine:glycine N-methyltransferase | S-Adenosyl-homocysteine + H+ + Sarcosine → S-Adenosyl-L-methionine + Glycine | cytosol | 2.1.1.156, 2.1.1.162, 2.1.1.20 | - | -
rxn00692_c: 5,10-Methylenetetrahydrofolate:glycine hydroxymethyltransferase | H2O + Glycine + 5-10-Methylenetetrahydrofolate ⇌ L-Serine + Tetrahydrofolate | cytosol | 2.1.2.1 | 152331_._29_._peg_._2306 | -
rxn01964_c: L-serine hydro-lyase [adding 1-C-(indol-3-yl)glycerol 3-phosphate; L-tryptophan and glyceraldehyde-3-phosphate-forming] | L-Serine + Indoleglycerol phosphate → H2O + L-Tryptophan + Glyceraldehyde3-phosphate | cytosol | 4.2.1.20 | 152331_._29_._peg_._1017 and 152331_._29_._peg_._1018 | -
rxn06600_c: S-aminomethyldihydrolipoylprotein:(6S)-tetrahydrofolate aminomethyltransferase (ammonia-forming) | Tetrahydrofolate + S-Aminomethyldihydrolipoylprotein → NH3 + 5-10-Methylenetetrahydrofolate + Dihydrolipolprotein | cytosol | 2.1.2.10 | 152331_._29_._peg_._433 | -

Genes: 152331_._29_._peg_._1244, 152331_._29_._peg_._926, 152331_._29_._peg_._1477, 152331_._29_._peg_._867, 152331_._29_._peg_._2306, 152331_._29_._peg_._925, 152331_._29_._peg_._1252, 152331_._29_._peg_._626, 152331_._29_._peg_._1757, 152331_._29_._peg_._923, 152331_._29_._peg_._1077, 152331_._29_._peg_._1450, 152331_._29_._peg_._1847, 152331_._29_._peg_._1976, 152331_._29_._peg_._2352, 152331_._29_._peg_._924, 152331_._29_._peg_._1126, 152331_._29_._peg_._154, 152331_._29_._peg_._1637, 152331_._29_._peg_._1789, 152331_._29_._peg_._2353, 152331_._29_._peg_._549, 152331_._29_._peg_._820, 152331_._29_._peg_._433, 152331_._29_._peg_._970, 152331_._29_._peg_._1017, 152331_._29_._peg_._1018, 152331_._29_._peg_._548